Pathway: Arginine biosynthesis - Arthrobacter sp. PAMC25284
KEGG pathway artc00220
Organism: Arthrobacter sp. PAMC25284 (Prokaryotes > Bacteria > Actinomycetota > Arthrobacter)
Projected from a reference pathway through KEGG orthologs, so not all of it need apply to this organism.
Only part of this genome's gene assignments is listed here.
Class: Metabolism > Amino acid metabolism

## Ornithine-ammonia cycle (module M00978, partly present)
(1) Ammonia => L-Glutamine. ATP + L-Glutamate + Ammonia <=> ADP + Orthophosphate + L-Glutamine (R00253, EC 6.3.1.2). Catalysed by glutamine synthetase: glnA (KY499_04775), glnA (KY499_04845).
(2) L-Glutamine => Carbamoyl phosphate. 2 ATP + L-Glutamine + HCO3- + H2O <=> 2 ADP + Orthophosphate + L-Glutamate + Carbamoyl phosphate (R00575, EC 6.3.5.5). Catalysed by carbamoyl-phosphate synthase large subunit: carB (KY499_01770); carbamoyl-phosphate synthase small subunit: carA (KY499_01765).
(3) Carbamoyl phosphate => L-Citrulline. Carbamoyl phosphate + L-Ornithine <=> Orthophosphate + L-Citrulline (R01398, EC 2.1.3.3). Catalysed by ornithine carbamoyltransferase: argF (KY499_05400).
(4) L-Citrulline => N-(L-Arginino)succinate. Reaction R01954.
(5) N-(L-Arginino)succinate => L-Arginine. N-(L-Arginino)succinate <=> Fumarate + L-Arginine (R01086, EC 4.3.2.1). Catalysed by argininosuccinate lyase: argH (KY499_05385).
(6) L-Arginine => CO2 + Ammonia. Reaction R13308.

## Further reactions
N-Acetyl-L-glutamate => N-Acetyl-L-glutamate 5-phosphate. ATP + N-Acetyl-L-glutamate <=> ADP + N-Acetyl-L-glutamate 5-phosphate (R02649, EC 2.7.2.8). Catalysed by acetylglutamate kinase: argB (KY499_05410).
N-Acetyl-L-glutamate 5-phosphate => N-Acetyl-L-glutamate 5-semialdehyde. N-Acetyl-L-glutamate 5-semialdehyde + Orthophosphate + NADP+ <=> N-Acetyl-L-glutamate 5-phosphate + NADPH + H+ (R03443, EC 1.2.1.38). Catalysed by N-acetyl-gamma-glutamyl-phosphate reductase: argC (KY499_05420).
L-Glutamate <=> Ammonia. L-Glutamate + NADP+ + H2O <=> 2-Oxoglutarate + Ammonia + NADPH + H+ (R00248, EC 1.4.1.4). Catalysed by glutamate dehydrogenase (NADP+): gdhA (KY499_12985).
L-Glutamine => Ammonia. L-Glutamine + H2O <=> L-Glutamate + Ammonia (R00256, EC 3.5.1.2, 6.3.5.5). Catalysed by glutaminase: glsA (KY499_12580); carbamoyl-phosphate synthase large subunit: carB; carbamoyl-phosphate synthase small subunit: carA; phosphoribosylformylglycinamidine synthase subunit PurQ / glutaminase: purQ (KY499_10145).

## Modules complete in this genome
Ornithine biosynthesis, glutamate => ornithine (M00028)
